Pathway: C5-Branched dibasic acid metabolism - Vreelandella sp. F11
KEGG pathway vre00660
Organism: Vreelandella sp. F11 (Prokaryotes > Bacteria > other Gammaproteobacteria > Vreelandella)
Derived from the reference map by orthology, which does not show that the pathway is active here.
Only part of this genome's gene assignments is listed here.
Class: Metabolism > Carbohydrate metabolism

## Isoleucine biosynthesis, pyruvate => 2-oxobutanoate (module M00535, partly present)
(1) Pyruvate => (R)-2-Methylmalate. Reaction R07399.
(2) (R)-2-Methylmalate <=> 2-Methylmaleate. (R)-2-Methylmalate <=> 2-Methylmaleate + H2O (R03896, EC 4.2.1.35). Catalysed by 3-isopropylmalate/(R)-2-methylmalate dehydratase large subunit: leuC (ACFIOZ_02940), leuC (ACFIOZ_12145); 3-isopropylmalate/(R)-2-methylmalate dehydratase small subunit: leuD (ACFIOZ_02945), leuD (ACFIOZ_12140).
(3) 2-Methylmaleate <=> D-erythro-3-Methylmalate. 2-Methylmaleate + H2O <=> D-erythro-3-Methylmalate (R03898, EC 4.2.1.35). Catalysed by 3-isopropylmalate/(R)-2-methylmalate dehydratase large subunit: leuC; 3-isopropylmalate/(R)-2-methylmalate dehydratase small subunit: leuD.
(4) D-erythro-3-Methylmalate <=> 2-Oxobutanoate. 2-Oxobutanoate + CO2 + NADH + H+ <=> D-erythro-3-Methylmalate + NAD+ (R00994, EC 1.1.1.85). Catalysed by 3-isopropylmalate dehydrogenase: leuB (ACFIOZ_12135).

## Further reactions
- Pyruvate => (S)-2-Acetolactate. (S)-2-Acetolactate + CO2 <=> 2 Pyruvate (R00226, EC 2.2.1.6). Catalysed by acetolactate synthase I/III small subunit: ilvN (ACFIOZ_17660).
- Itaconate <=> Itaconyl-CoA. ATP + Itaconate + CoA <=> ADP + Orthophosphate + Itaconyl-CoA (R02404, EC 6.2.1.5). Catalysed by succinyl-CoA synthetase alpha subunit: sucD (ACFIOZ_06310); succinyl-CoA synthetase beta subunit: sucC (ACFIOZ_06305).
